Oxidative Phosphorylation in an organism or community that the file does not name
Subsystem of merged_model_2293 (alyamahmoud/coinfection_modeling), a genome-scale metabolic model of an organism or community that the file does not name. It holds 27 reactions and 41 genes.

reaction | equation | compartment | EC | gene rule | PMID
ATP synthase (four protons for one ATP) (periplasm) | ADP [c vch] + Phosphate [c vch] + 4 H+ [p vch] <=> ATP [c vch] + 3 H+ [c vch] + H2O [c vch] | several | 3.6.3.14 | ((VC2768 and VC2769 and VC2770) and (VC2763 and VC2764 and VC2765 and VC2766 and VC2767) and VC2771) or ((VC2768 and VC2769 and VC2770) and (VC2763 and VC2764 and VC2765 and VC2766 and VC2767)) | -
cytochrome oxidase bd (ubiquinol-8: 2 protons) (periplasm) | 2 H+ [c vch] + 0.5 O2 [c vch] + Ubiquinol-8 [c vch] => H2O [c vch] + Ubiquinone-8 [c vch] + 2 H+ [p vch] | several | - | (VC1571 or VC1844 or VCA0872) and (VC1570 or VC1843 or VCA0873) | -
formate dehydrogenase (quinone-8) (periplasm) | 2 H+ [c vch] + Ubiquinone-8 [c vch] + Formate [p vch] => Ubiquinol-8 [c vch] + CO2 [p vch] + H+ [p vch] | several | 1.2.2.1 | VC1511 or VC1512 | -
glycerol-3-phosphate dehydrogenase (ubiquinone-8) | Glycerol 3-phosphate + Ubiquinone-8 => Dihydroxyacetone phosphate + Ubiquinol-8 | c vch | 1.1.99.5 | ((VCA0747 or VCA0657) and VCA0748 and VCA0749) or (VCA0747 or VCA0657) | -
L-Lactate dehydrogenase (ubiquinone) | L-Lactate + Ubiquinone-8 => Pyruvate + Ubiquinol-8 | c vch | 1.1.2.3 | VCA0984 | -
NADH dehydrogenase (ubiquinone-8 & 3 protons) (periplasm) | 4 H+ [c vch] + Nicotinamide adenine dinucleotide - reduced [c vch] + Ubiquinone-8 [c vch] => Nicotinamide adenine dinucleotide [c vch] + Ubiquinol-8 [c vch] + 3 H+ [p vch] | several | 1.6.5.3 | VC1581 and VC1017 | -
NADH dehydrogenase (ubiquinone-8 ) | H+ + Nicotinamide adenine dinucleotide - reduced + Ubiquinone-8 => Nicotinamide adenine dinucleotide + Ubiquinol-8 | c vch | 1.6.5.3 | VC1890 | -
NAD transhydrogenase | Nicotinamide adenine dinucleotide + Nicotinamide adenine dinucleotide phosphate - reduced => Nicotinamide adenine dinucleotide - reduced + Nicotinamide adenine dinucleotide phosphate | c vch | - | VC0151 or (VCA0564 and VCA0563) | -
succinate dehydrogenase (irreversible) | Ubiquinone-8 + Succinate => Fumarate + Ubiquinol-8 | c vch | 1.3.99.1 | VC2091 and VC2090 and VC2089 and VC2088 and VC2471 | -
NAD(P) transhydrogenase (periplasm) | Nicotinamide adenine dinucleotide - reduced [c vch] + Nicotinamide adenine dinucleotide phosphate [c vch] + 2 H+ [p vch] => 2 H+ [c vch] + Nicotinamide adenine dinucleotide [c vch] + Nicotinamide adenine dinucleotide phosphate - reduced [c vch] | several | 1.6.1.1 | VCA0564 and VCA0563 | -
thioredoxin reductase (NADPH) | H+ + Nicotinamide adenine dinucleotide phosphate - reduced + Oxidized thioredoxin => Nicotinamide adenine dinucleotide phosphate + Reduced thioredoxin | c vch | 1.8.1.9 | (VC0306 and VC1182) or (VC1182 and VCA0752) | -
NADPH Quinone Reductase (Ubiquinone-8) | H+ + Nicotinamide adenine dinucleotide phosphate - reduced + Ubiquinone-8 => Nicotinamide adenine dinucleotide phosphate + Ubiquinol-8 | c vch | - | VC0552 | -
cytochrome oxidase bd (menaquinol-8: 2 protons) (periplasm) | 2 H+ [c vch] + Menaquinol 8 [c vch] + 0.5 O2 [c vch] => H2O [c vch] + Menaquinone 8 [c vch] + 2 H+ [p vch] | several | - | (VC1571 or VC1844 or VCA0872) and (VC1570 or VC1843 or VCA0873) | -
Formate Dehydrogenase (menaquinone-8) (periplasm) | 2 H+ [c vch] + Menaquinone 8 [c vch] + Formate [p vch] => Menaquinol 8 [c vch] + CO2 [p vch] + H+ [p vch] | several | 1.2.2.1 | VC1511 or VC1512 | -
Dimethyl sulfoxide reductase (Menaquinol 8) (periplasm) | Menaquinol 8 [c vch] + Dimethyl sulfoxide [p vch] => Menaquinone 8 [c vch] + Dimethyl sulfide [p vch] + H2O [p vch] | several | - | VC1950 | -
glycerol-3-phosphate dehydrogenase (menaquinone-8) | Glycerol 3-phosphate + Menaquinone 8 => Dihydroxyacetone phosphate + Menaquinol 8 | c vch | 1.1.99.5 | (VCA0747 or VCA0657) and VCA0748 and VCA0749 | -
Trimethylamine N-oxide reductase (menaquinol 8) (periplasm) | Menaquinol 8 [c vch] + H+ [p vch] + Trimethylamine N-oxide [p vch] => Menaquinone 8 [c vch] + H2O [p vch] + trimethylamine [p vch] | several | - | VC1950 or VC1692 or VC1693 or VC1951 or VC1950 | -
L-Lactate dehydrogenase (menaquinone) | L-Lactate + Menaquinone 8 => Menaquinol 8 + Pyruvate | c vch | 1.1.2.3 | VCA0984 | -
NADH dehydrogenase (menaquinone-8 & 0 protons) | H+ + Menaquinone 8 + Nicotinamide adenine dinucleotide - reduced => Menaquinol 8 + Nicotinamide adenine dinucleotide | c vch | 1.6.5.3 | VC1890 | -
NADH dehydrogenase (menaquinone-8 & 3 protons) (periplasm) | 4 H+ [c vch] + Menaquinone 8 [c vch] + Nicotinamide adenine dinucleotide - reduced [c vch] => Menaquinol 8 [c vch] + Nicotinamide adenine dinucleotide [c vch] + 3 H+ [p vch] | several | 1.6.5.3 | VC1581 and VC1017 | -
NADPH Quinone Reductase (Menaquinone-8) | H+ + Menaquinone 8 + Nicotinamide adenine dinucleotide phosphate - reduced => Menaquinol 8 + Nicotinamide adenine dinucleotide phosphate | c vch | - | VC0552 | -
Dimethyl sulfoxide reductase (Demethylmenaquinol 8) (periplasm) | 2-Demethylmenaquinol 8 [c vch] + Dimethyl sulfoxide [p vch] => 2-Demethylmenaquinone 8 [c vch] + Dimethyl sulfide [p vch] + H2O [p vch] | several | - | VC1950 | -
glycerol-3-phosphate dehydrogenase (demethylmenaquinone-8) | 2-Demethylmenaquinone 8 + Glycerol 3-phosphate => 2-Demethylmenaquinol 8 + Dihydroxyacetone phosphate | c vch | 1.1.99.5 | (VCA0747 or VCA0657) and VCA0748 and VCA0749 | -
Trimethylamine N-oxide reductase (demethylmenaquinol 8) (periplasm) | 2-Demethylmenaquinol 8 [c vch] + H+ [p vch] + Trimethylamine N-oxide [p vch] => 2-Demethylmenaquinone 8 [c vch] + H2O [p vch] + trimethylamine [p vch] | several | - | VC1950 or VC1692 or VC1693 or VC1951 or VC1950 | -
NADH dehydrogenase (demethylmenaquinone-8 & 3 protons) (periplasm) | 2-Demethylmenaquinone 8 [c vch] + 4 H+ [c vch] + Nicotinamide adenine dinucleotide - reduced [c vch] => 2-Demethylmenaquinol 8 [c vch] + Nicotinamide adenine dinucleotide [c vch] + 3 H+ [p vch] | several | 1.6.5.3 | VC1581 and VC1017 | -
NADH dehydrogenase (demethylmenaquinone-8 & 0 protons) | 2-Demethylmenaquinone 8 + H+ + Nicotinamide adenine dinucleotide - reduced => 2-Demethylmenaquinol 8 + Nicotinamide adenine dinucleotide | c vch | 1.6.5.3 | VC1890 | -
NADPH Quinone Reductase (2-Demethylmenaquinone-8) | 2-Demethylmenaquinone 8 + H+ + Nicotinamide adenine dinucleotide phosphate - reduced => 2-Demethylmenaquinol 8 + Nicotinamide adenine dinucleotide phosphate | c vch | - | VC0552 | -